One subsystem of AGORA 1.03 Bacteroides fragilis NCTC 9343, a genome-scale metabolic model of Bacteroides fragilis NCTC 9343: 9 reactions and 8 genes.

- dCMP + H2O + H+ <-> dUMP + Ammonium in the cytosol. DCMP Deaminase (EC 3.5.4.12), encoded by 6666666.58860.peg.892.
- dUMP + H2O -> Deoxyuridine + phosphate in the cytosol. 5-Nucleotidase (dUMP) (EC 3.1.3.5, 3.1.3.89), encoded by (6666666.58860.peg.514 or 6666666.58860.peg.2916 or 6666666.58860.peg.1890 or 6666666.58860.peg.515) or 6666666.58860.peg.703.
- dUTP + H2O -> dUMP + H+ + Diphosphate in the cytosol. DUTP Diphosphatase (EC 3.6.1.-, 3.6.1.23, 3.6.1.9), encoded by 6666666.58860.peg.270.
- H2O + UMP -> phosphate + Uridine in the cytosol. 5-Nucleotidase (UMP) (EC 3.1.3.5), encoded by 6666666.58860.peg.514 or 6666666.58860.peg.2916 or 6666666.58860.peg.1890 or 6666666.58860.peg.515.
- dCMP + H2O -> Deoxycytidine + phosphate in the cytosol. 5-Nucleotidase (dCMP) (EC 3.1.3.5, 3.1.3.89), encoded by 6666666.58860.peg.514 or 6666666.58860.peg.2916 or 6666666.58860.peg.1890 or 6666666.58860.peg.515.
- Deoxycytidine + H2O + H+ -> Deoxyuridine + Ammonium in the cytosol. Deoxycytidine Deaminase (EC 3.5.4.5), encoded by 6666666.58860.peg.1422.
- CMP + H2O -> Cytidine + phosphate in the cytosol. 5-Nucleotidase (CMP) (EC 3.1.3.5, 3.1.3.91), encoded by 6666666.58860.peg.514 or 6666666.58860.peg.2916 or 6666666.58860.peg.1890 or 6666666.58860.peg.515.
- Cytidine + H2O + H+ -> Ammonium + Uridine in the cytosol. Cytidine Deaminase (EC 3.5.4.5), encoded by 6666666.58860.peg.1422.
- dTMP + H2O -> phosphate + Thymidine in the cytosol. 5-Nucleotidase (dTMP) (EC 3.1.3.35, 3.1.3.5, 3.1.3.89), encoded by 6666666.58860.peg.514 or 6666666.58860.peg.2916 or 6666666.58860.peg.1890 or 6666666.58860.peg.515.

Subsystem: Pyrimidine catabolism